filtered-Reactions.tbl (DriesClose/Validation-PaRMMoSaHN): formate assimilation into 5,10-methylenetetrahydrofolate
Organism: an organism or community that the file does not name
3 reactions and 2 genes.

- ATP + Formate + Tetrahydrofolate => Phosphate + ADP + 10-Formyltetrahydrofolate in the cytosol. Formate:tetrahydrofolate ligase (ADP-forming) (EC 6.3.4.3), encoded by MAHDIM_05765.
- H2O + 5-10-Methenyltetrahydrofolate <=> H+ + 10-Formyltetrahydrofolate in the cytosol. 5,10-Methenyltetrahydrofolate 5-hydrolase(decyclizing) (EC 3.5.4.9), encoded by MAHDIM_05015.
- NADP + 5-10-Methylenetetrahydrofolate <=> NADPH + 5-10-Methenyltetrahydrofolate in the cytosol. 5,10-methylenetetrahydrofolate:NADP+ oxidoreductase (EC 1.5.1.5), encoded by MAHDIM_05015.